Path2Models BMID000000140485: genome-scale metabolic model of Atopobium parvulum (strain ATCC 33793 / DSM 20469 / JCM 10300 / VPI 0546)
Generated automatically from KEGG and MetaCyc with the SuBliMinaL Toolbox for the Path2Models project (PMID 24180668). The file also holds 987 placeholder transport steps without genes, one for each metabolite, which are not listed.

The model has 927 reactions, 1913 metabolites and 642 genes. Metabolites by compartment: intracellular 940, extracellular 940, biomass 33.
The model assigns no subsystems; reactions are grouped by the KEGG pathway of their KEGG reaction, so a group may be only a fragment of its pathway. Arrows are two-way because the pipeline did not curate directions.

Subsystems (reactions, genes):
- Reactions with no subsystem: 338, 169
- Purine metabolism: 82, 72
- Pyrimidine metabolism: 65, 60
- Glycolysis / Gluconeogenesis: 36, 40
- Cysteine and methionine metabolism: 28, 22
- Pyruvate metabolism: 26, 23
- Amino sugar and nucleotide sugar metabolism: 26, 43
- One carbon pool by folate: 25, 15
- Aminoacyl-tRNA biosynthesis: 23, 47
- Carbon fixation in photosynthetic organisms: 22, 34
- Galactose metabolism: 21, 27
- Alanine, aspartate and glutamate metabolism: 20, 31
- Pentose phosphate pathway: 19, 36
- Arginine and proline metabolism: 18, 20
- Folate biosynthesis: 18, 10
- Peptidoglycan biosynthesis: 16, 25
- Nicotinate and nicotinamide metabolism: 16, 13
- Starch and sucrose metabolism: 15, 21
- Pantothenate and CoA biosynthesis: 15, 14
- Phenylalanine, tyrosine and tryptophan biosynthesis: 15, 16
- Carbon fixation pathways in prokaryotes: 15, 18
- Terpenoid backbone biosynthesis: 15, 17
- Lysine biosynthesis: 13, 22
- Methane metabolism: 12, 23
- Fructose and mannose metabolism: 12, 24
- Butanoate metabolism: 12, 6
- Glyoxylate and dicarboxylate metabolism: 11, 11
- Glycine, serine and threonine metabolism: 10, 15
- Glutathione metabolism: 10, 6
- Glycerophospholipid metabolism: 10, 14
- Citrate cycle (TCA cycle): 10, 4
- Nitrogen metabolism: 9, 12
- Selenocompound metabolism: 9, 10
- Vitamin B6 metabolism: 9, 3
- Fatty acid biosynthesis: 8, 1
- Valine, leucine and isoleucine degradation: 8, 4
- Porphyrin and chlorophyll metabolism: 8, 9
- Valine, leucine and isoleucine biosynthesis: 7, 3
- Phenylalanine metabolism: 7, 6
- Thiamine metabolism: 7, 7
- D-Glutamine and D-glutamate metabolism: 6, 15
- Tyrosine metabolism: 6, 5
- Streptomycin biosynthesis: 6, 11
- Glycerolipid metabolism: 6, 9
- Steroid degradation: 6, 0
- Pentose and glucuronate interconversions: 5, 7
- Ascorbate and aldarate metabolism: 5, 14
- Propanoate metabolism: 5, 5
- beta-Alanine metabolism: 4, 5
- Benzoate degradation: 4, 3
- Polyketide sugar unit biosynthesis: 4, 8
- Riboflavin metabolism: 4, 4
- Cyanoamino acid metabolism: 3, 4
- Glucosinolate biosynthesis: 3, 2
- Xylene degradation: 3, 2
- Taurine and hypotaurine metabolism: 3, 7
- Polycyclic aromatic hydrocarbon degradation: 3, 2
- Fatty acid degradation: 3, 2
- alpha-Linolenic acid metabolism: 3, 1
- Inositol phosphate metabolism: 2, 3
- Biosynthesis of unsaturated fatty acids: 2, 1
- Isoquinoline alkaloid biosynthesis: 2, 1
- Tropane, piperidine and pyridine alkaloid biosynthesis: 2, 2
- D-Alanine metabolism: 2, 7
- Butirosin and neomycin biosynthesis: 2, 5
- Arachidonic acid metabolism: 2, 1
- Chloroalkane and chloroalkene degradation: 2, 1
- Naphthalene degradation: 2, 1
- Biotin metabolism: 2, 1
- Lysine degradation: 2, 1
- Tryptophan metabolism: 2, 1
- Sphingolipid metabolism: 2, 1
- Sulfur metabolism: 1, 1
- Ubiquinone and other terpenoid-quinone biosynthesis: 1, 1
- Novobiocin biosynthesis: 1, 1
- Caprolactam degradation: 1, 2
- Dioxin degradation: 1, 2
- Biosynthesis of vancomycin group antibiotics: 1, 2
- Zeatin biosynthesis: 1, 1
- Biosynthesis of ansamycins: 1, 4
- Aminobenzoate degradation: 1, 0

Biomass reaction BIOMASS_REACTION: glycine + L-tyrosine zwitterion + L-aspartate(1-) + L-lysinium(1+) + L-threonine zwitterion + L-isoleucine zwitterion + L-leucine zwitterion + L-valine zwitterion + L-argininium(1+) + L-asparagine zwitterion + glutamate(1-) + L-glutamine zwitterion + L-proline + L-histidine zwitterion + L-alanine zwitterion + L-serine + L-cysteine zwitterion + L-methionine zwitterion + L-phenylalanine + L-tryptophan zwitterion + AMP + GMP(3-) + CMP + UMP(2-) + dAMP + dGMP(2-) + dCMP(2-) + dTMP + glycogen + ATP => ADP + phosphate + biomass